iCBI665 (maranasgroup/iCTH669): Drug metabolism - other enzymes
Organism: an organism or community that the file does not name
3 reactions and 3 genes.
The model file names no subsystems; reactions are grouped by the subsystem or pathway that their identifiers have in BiGG, VMH, KEGG or MetaCyc, so a group may be only a fragment of its pathway.

1. 5-fluorouracil phosphoribosyltransferase, EC 2.7.1.48
   5 Fluorouridine + ATP => 5 Fluorouridine monophosphate + ADP + H plus  (cytosol_0)
   Genes: CLO1313_RS09560_CDS_1 [CLO1313_RS09560]

2. 6-thioinosine 5'-monophosphate:NAD oxidoreductase, EC 1.1.1.205
   6 Thioinosine 5 monophosphate + H2O + NAD => 6 Thioxanthine 5 monophosphate + H plus + NADH  (cytosol_0)
   Genes: CLO1313_RS07780_CDS_1 [CLO1313_RS07780]

3. 6-thioxanthine 5'-monophosphate:L-glutamine amido-ligase, EC 6.3.5.2
   6 Thioxanthine 5 monophosphate + ATP + L Glutamine + H2O => 6 Thioguanosine monophosphate + AMP + L Glutamate + 3 H plus + PPi  (cytosol_0)
   Genes: CLO1313_RS09330_CDS_1 [CLO1313_RS09330]

Genes: CLO1313_RS09560_CDS_1, CLO1313_RS07780_CDS_1, CLO1313_RS09330_CDS_1